One subsystem of Path2Models BMID000000140234, a genome-scale metabolic model of Variovorax paradoxus (strain S110): 24 reactions and 53 genes.
The model assigns no subsystems; reactions are grouped by the KEGG pathway of their KEGG reaction, so a group may be only a fragment of its pathway. Arrows are two-way because the pipeline did not curate directions.

1. Phenylpyruvate:oxygen oxidoreductase (hydroxylating,decarboxylating), EC 1.13.11.27
   CO(2) + (2-hydroxyphenyl)acetate ⇌ keto-phenylpyruvate + dioxygen  (intracellular)
   Genes: Vapar_3320 or Vapar_4766

2. (2E)-3-(3-hydroxyphenyl)prop-2-enoate,NADH:oxygen oxidoreductase (2-hydroxylating), EC 1.14.13.127
   H(+) + NADH(2-) + 3-coumarate + dioxygen ⇌ 2,3-dihydroxy-trans-cinnamate + H2O + NAD(+)  (intracellular)
   Genes: Vapar_0291 or Vapar_4781

3. trans-cinnamate,NADH:oxygen oxidoreductase (2,3-hydroxylating), EC 1.14.12.19
   H(+) + NADH(2-) + dioxygen + (2E)-3-phenylprop-2-enoate ⇌ (2E)-3-(cis-5,6-dihydroxycyclohexa-1,3-dien-1-yl)prop-2-enoate + NAD(+)  (intracellular)
   Genes: Vapar_4035 or Vapar_4288 or Vapar_4289 or Vapar_5346 or Vapar_5347

4. 3-(3-hydroxyphenyl)propanoate,NADH:oxygen oxidoreductase (2-hydroxylating), EC 1.14.13.127
   H2O + NAD(+) + 3-(2,3-dihydroxyphenyl)propanoate ⇌ H(+) + NADH(2-) + 3-(3-hydroxyphenyl)propanoate + dioxygen  (intracellular)
   Genes: Vapar_0291 or Vapar_4781

5. 3-phenylpropanoate,NADH:oxygen oxidoreductase (2,3-hydroxylating), EC 1.14.12.19
   H(+) + NADH(2-) + 3-phenylpropionate + dioxygen ⇌ 3-(cis-5,6-dihydroxycyclohexa-1,3-dienyl)propanoate + NAD(+)  (intracellular)
   Genes: Vapar_4035 or Vapar_4288 or Vapar_4289 or Vapar_5346 or Vapar_5347

6. (S)-3-hydroxyacyl-CoA:NAD+ oxidoreductase, EC 1.1.1.157, 1.1.1.35
   H(+) + NADH(2-) + 3-oxoadipyl-CoA(5-) ⇌ 3-hydroxyadipyl-CoA + NAD(+)  (intracellular)
   Genes: Vapar_1486 or Vapar_2632 or Vapar_4944 or Vapar_5874

7. (3S)-3-hydroxyacyl-CoA hydro-lyase, EC 4.2.1.17
   H2O + 2,3-didehydroadipoyl-CoA ⇌ 3-hydroxyadipyl-CoA  (intracellular)
   Genes: Vapar_1778 or Vapar_3643 or Vapar_4646 or Vapar_5498 or Vapar_5872 or Vapar_5874

8. L-phenylalanine:NAD+ oxidoreductase (deaminating), EC 1.4.1.20, 1.4.1.9
   H2O + NAD(+) + L-phenylalanine ⇌ H(+) + NADH(2-) + NH4(+) + keto-phenylpyruvate  (intracellular)
   Genes: Vapar_0312 or Vapar_1167 or Vapar_1479 or Vapar_2139 or Vapar_2556 or Vapar_5800 or Vapar_6360

9. D-phenylalanine:acceptor oxidoreductase (deaminating), EC 1.4.99.1
   H2O + D-phenylalanine zwitterion + an oxidized electron acceptor ⇌ NH4(+) + keto-phenylpyruvate + AH2  (intracellular)
   Genes: Vapar_0751 or Vapar_1545 or Vapar_2597 or Vapar_3174 or Vapar_3676 or Vapar_3967 or Vapar_5589

10. 2-phenylacetamide amidohydrolase, EC 3.5.1.4
   H(+) + H2O + 2-phenylacetamide ⇌ H(+) + NH4(+) + phenylacetate  (intracellular)
   Genes: Vapar_0135 or Vapar_0825 or Vapar_0848 or Vapar_5248

11. L-Phenylalanine:oxygen oxidoreductase (deaminating), EC 1.4.3.2
   H2O + dioxygen + L-phenylalanine ⇌ NH4(+) + keto-phenylpyruvate + hydrogen peroxide  (intracellular)
   Genes: Vapar_0312 or Vapar_1167 or Vapar_1479 or Vapar_2139 or Vapar_2556 or Vapar_5800 or Vapar_6360

12. L-Phenylalanine:2-oxoglutarate aminotransferase, EC 2.6.1.1, 2.6.1.24, 2.6.1.42, 2.6.1.5, 2.6.1.57, 2.6.1.58, 2.6.1.60, 2.6.1.7, 2.6.1.9
   2-oxoglutarate + L-phenylalanine ⇌ keto-phenylpyruvate + L-glutamate  (intracellular)
   Genes: Vapar_2139 or Vapar_1167 or Vapar_1479 or Vapar_2556 or Vapar_0312 or Vapar_5800 or Vapar_6360

13. D-Phenylalanine:2-oxoglutarate aminotransferase, EC 2.6.1.21
   2-oxoglutarate + D-phenylalanine zwitterion ⇌ keto-phenylpyruvate + D-glutamate  (intracellular)
   Genes: Vapar_4878

14. L-phenylalanine:pyruvate aminotransferase, EC 2.6.1.58
   pyruvate + L-phenylalanine ⇌ keto-phenylpyruvate + L-alanine zwitterion  (intracellular)
   Genes: Vapar_0312 or Vapar_1167 or Vapar_1479 or Vapar_2139 or Vapar_2556 or Vapar_5800 or Vapar_6360

15. Phenylacetate:CoA ligase, EC 6.2.1.-, 6.2.1.30
   diphosphate(3-) + AMP + phenylacetyl-CoA(4-) ⇌ CoA + ATP + phenylacetate  (intracellular)
   Genes: Vapar_1236 or Vapar_5012

16. R09840, EC 3.1.2.-
   H2O + phenylacetyl-CoA(4-) ⇌ H(+) + CoA + phenylacetate  (intracellular)
   Genes: Vapar_1237

17. L-Phenylalanine,tetrahydrobiopterin:oxygen oxidoreductase (4-hydroxylating), EC 1.14.16.1
   5,6,7,8-tetrahydrobiopterin + dioxygen + L-phenylalanine ⇌ H2O + D-erythro-7,8-dihydrobiopterin + L-tyrosine zwitterion  (intracellular)
   Genes: Vapar_4768

18. phenylacetyl-CoA:oxygen oxidoreductase (1,2-epoxidizing), EC 1.14.13.149
   H2O + 2-(1,2-epoxy-1,2-dihydrophenyl)acetyl-CoA + NADP(+) ⇌ H(+) + dioxygen + phenylacetyl-CoA(4-) + NADPH  (intracellular)
   Genes: Vapar_1231 or Vapar_1232 or Vapar_1233 or Vapar_1234 or Vapar_1235

19. N-Benzoylglycine amidohydrolase, EC 3.5.1.32
   benzoate + glycine ⇌ N-benzoylglycine + H2O  (intracellular)
   Genes: Vapar_0333 or Vapar_1090

20. 2-(1,2-epoxy-1,2-dihydrophenyl)acetyl-CoA isomerase, EC 5.3.3.18
   oxepin-CoA ⇌ 2-(1,2-epoxy-1,2-dihydrophenyl)acetyl-CoA  (intracellular)
   Genes: Vapar_0444 or Vapar_1238

21. 2-oxepin-2(3H)-ylideneacetyl-CoA hydrolyase, EC 3.7.1.16
   H2O + oxepin-CoA ⇌ 3-oxo-5,6-dehydrosuberyl-CoA semialdehyde  (intracellular)
   Genes: Vapar_1226

22. 3-oxo-5,6-dehydrosuberyl-CoA semialdehyde:NADP+ oxidoreductase, EC 1.17.1.7
   H2O + 3-oxo-5,6-dehydrosuberyl-CoA semialdehyde + NADP(+) ⇌ 2 H(+) + 3-oxo-5,6-dehydrosuberyl-CoA + NADPH  (intracellular)
   Genes: Vapar_1226

23. R09839
   CoA + 3-oxo-5,6-dehydrosuberyl-CoA ⇌ acetyl-CoA(4-) + 2,3-didehydroadipoyl-CoA  (intracellular)
   Genes: Vapar_0444 or Vapar_1238

24. Succinyl-CoA:acetyl-CoA C-acyltransferase, EC 2.3.1.-, 2.3.1.16, 2.3.1.174
   CoA + 3-oxoadipyl-CoA(5-) ⇌ acetyl-CoA(4-) + succinyl-CoA(5-)  (intracellular)
   Genes: Vapar_0814 or Vapar_3455

Subsystem: Phenylalanine metabolism